Riboflavin metabolism - Bacillus amyloliquefaciens IT-45
KEGG pathway bami00740
Organism: Bacillus amyloliquefaciens IT-45 (Prokaryotes > Bacteria > Bacilli > Bacillus)
The steps and any description are KEGG's general ones. This genome's genes are matched to them by orthology.
Class: Metabolism > Metabolism of cofactors and vitamins

[Riboflavin biosynthesis, plants and bacteria, GTP => riboflavin/FMN/FAD (module M00125, complete in this genome)]
Step 1: GTP => 2,5-Diamino-6-(5-phospho-D-ribosylamino)pyrimidin-4(3H)-one. GTP + 4 H2O <=> Formate + 2,5-Diamino-6-(5-phospho-D-ribosylamino)pyrimidin-4(3H)-one + 2 Orthophosphate (R00425, EC 3.5.4.25). Catalysed by 3,4-dihydroxy 2-butanone 4-phosphate synthase / GTP cyclohydrolase II: KSO_008705.
Step 2: 2,5-Diamino-6-(5-phospho-D-ribosylamino)pyrimidin-4(3H)-one => 5-Amino-6-(5'-phosphoribosylamino)uracil. 2,5-Diamino-6-(5-phospho-D-ribosylamino)pyrimidin-4(3H)-one + H2O <=> 5-Amino-6-(5'-phosphoribosylamino)uracil + Ammonia (R03459, EC 3.5.4.26). Catalysed by diaminohydroxyphosphoribosylaminopyrimidine deaminase / 5-amino-6-(5-phosphoribosylamino)uracil reductase: KSO_008695.
Step 3: 5-Amino-6-(5'-phosphoribosylamino)uracil => 5-Amino-6-(5'-phospho-D-ribitylamino)uracil. 5-Amino-6-(5'-phospho-D-ribitylamino)uracil + NADP+ <=> 5-Amino-6-(5'-phosphoribosylamino)uracil + NADPH + H+ (R03458, EC 1.1.1.193). Catalysed by diaminohydroxyphosphoribosylaminopyrimidine deaminase / 5-amino-6-(5-phosphoribosylamino)uracil reductase: KSO_008695.
Step 4: 5-Amino-6-(5'-phospho-D-ribitylamino)uracil => 5-Amino-6-(1-D-ribitylamino)uracil. 5-Amino-6-(5'-phospho-D-ribitylamino)uracil + H2O <=> 5-Amino-6-(1-D-ribitylamino)uracil + Orthophosphate (R07280, EC 3.1.3.104). Catalysed by 5-amino-6-(5-phospho-D-ribitylamino)uracil phosphatase: KSO_014280, KSO_002580, KSO_017545.
Step 5: New starting compound: D-Ribulose 5-phosphate => L-3,4-Dihydroxybutan-2-one 4-phosphate. D-Ribulose 5-phosphate <=> L-3,4-Dihydroxybutan-2-one 4-phosphate + Formate (R07281, EC 4.1.99.12). Catalysed by 3,4-dihydroxy 2-butanone 4-phosphate synthase / GTP cyclohydrolase II: KSO_008705.
Step 6: 5-Amino-6-(1-D-ribitylamino)uracil + L-3,4-Dihydroxybutan-2-one 4-phosphate => 6,7-Dimethyl-8-(D-ribityl)lumazine. 5-Amino-6-(1-D-ribitylamino)uracil + L-3,4-Dihydroxybutan-2-one 4-phosphate <=> 6,7-Dimethyl-8-(D-ribityl)lumazine + 2 H2O + Orthophosphate (R04457, EC 2.5.1.78). Catalysed by 6,7-dimethyl-8-ribityllumazine synthase: ribH (KSO_008710).
Step 7: 6,7-Dimethyl-8-(D-ribityl)lumazine => Riboflavin. 2 6,7-Dimethyl-8-(D-ribityl)lumazine <=> Riboflavin + 5-Amino-6-(1-D-ribitylamino)uracil (R00066, EC 2.5.1.9). Catalysed by riboflavin synthase: KSO_008700.
Step 8: Riboflavin => FMN. ATP + Riboflavin <=> ADP + FMN (R00549, EC 2.7.1.26). Catalysed by riboflavin kinase / FMN adenylyltransferase: KSO_011095.
Step 9: FMN => FAD. ATP + FMN <=> Diphosphate + FAD (R00161, EC 2.7.7.2). Catalysed by riboflavin kinase / FMN adenylyltransferase: KSO_011095.

[Further reactions]
- FMN => Reduced FMN. Reduced FMN + NAD+ <=> FMN + NADH + H+ (R05705, EC 1.5.1.39). Catalysed by FMN reductase [NAD(P)H]: KSO_017635.
- Dimethylallyl phosphate + Reduced FMN => Prenylated FMNH2. Dimethylallyl phosphate + Reduced FMN <=> Prenylated FMNH2 + Orthophosphate (R11225, EC 2.5.1.129). Catalysed by flavin prenyltransferase: KSO_017790.
- FMN => Reduced FMN. Reduced FMN + NADP+ <=> FMN + NADPH + H+ (R05706, EC 1.5.1.38, 1.5.1.39). Catalysed by FMN reductase (NADPH): KSO_001415; FMN reductase [NAD(P)H]: KSO_017635.
- Dimethylallyl diphosphate => Dimethylallyl phosphate. Dimethylallyl diphosphate + H2O <=> Dimethylallyl phosphate + Orthophosphate (R12896, EC 3.6.1.-). Catalysed by ADP-ribose diphosphatase: KSO_008530.
- Prenol => Dimethylallyl phosphate. Prenol + ATP <=> Dimethylallyl phosphate + ADP (R12897, EC 2.7.1.-). Catalysed by hydroxyethylthiazole kinase: KSO_001320.

[Modules complete in this genome]
- Riboflavin biosynthesis, plants and bacteria, GTP => riboflavin/FMN/FAD (M00125)
